Pentose phosphate pathway in Escherichia coli NA114
Subsystem of AGORA2 Escherichia coli NA114, a genome-scale metabolic model of Escherichia coli NA114, version 2.01. It holds 30 reactions and 49 genes.

1. 5-dehydro-D-gluconate reductase, EC 1.1.1.69
   5-Dehydro-D-gluconate + H+ + NADPH ⇌ D-gluconate + NADP+  (cytosol)

2. Gluconate dehydratase, EC 4.2.1.39
   D-gluconate → 2-Dehydro-3-deoxy-D-gluconate + H2O  (cytosol)
   Genes: WP_001044501.1

3. gluconokinase, EC 2.7.1.12
   ATP + D-gluconate → 6-Phospho-D-gluconate + ADP + H+  (cytosol)
   Genes: (WP_000108320.1 or ECNA114_RS14725) or (WP_000108320.1 or ECNA114_RS14725)

4. 6-phosphogluconate dehydratase, EC 4.2.1.12
   6-Phospho-D-gluconate → 2-Dehydro-3-deoxy-D-gluconate 6-phosphate + H2O  (cytosol)
   Genes: 1033813.3.1910_2.peg

5. 2-dehydro-3-deoxy-phosphogluconate aldolase, EC 4.1.2.14
   2-Dehydro-3-deoxy-D-gluconate 6-phosphate → Glyceraldehyde 3-phosphate + Pyruvate  (cytosol)

6. 2-Deoxy-D-ribose-5-phosphate acetaldehyde-lyase, EC 4.1.2.4
   2-deoxy-D-ribose 5-phosphate(2-) ⇌ Acetaldehyde + Glyceraldehyde 3-phosphate  (cytosol)
   Genes: ECNA114_RS06910

7. Transaldolase, EC 2.2.1.2
   Glyceraldehyde 3-phosphate + Sedoheptulose 7-phosphate ⇌ D-Erythrose 4-phosphate + D-Fructose 6-phosphate  (cytosol)
   Genes: 1033813.3.2548_41.peg or 1033813.3.4699_41.peg or 1033813.3.767_41.peg

8. Sedoheptulose 1,7-bisphosphate D-glyceraldehyde-3-phosphate-lyase, EC 4.1.2.13
   Sedoheptulose 1,7-bisphosphate ⇌ Dihydroxyacetone phosphate + D-Erythrose 4-phosphate  (cytosol)
   Genes: ECNA114_RS18285 or ECNA114_RS15730 or WP_000440772.1

9. Transketolase, EC 2.2.1.1
   D-Erythrose 4-phosphate + D-xylulose 5-phosphate(2-) ⇌ D-Fructose 6-phosphate + Glyceraldehyde 3-phosphate  (cytosol)
   Genes: 1033813.3.2549_42.peg or 1033813.3.3003_42.peg or 1033813.3.4163_42.peg or 1033813.3.525_44.peg or 1033813.3.526_43.peg

10. D-xylulose-5-phosphate:thiamin diphosphate glycolaldehydetransferase
   H+ + Thiamine diphosphate + D-xylulose 5-phosphate(2-) ⇌ alpha,beta-Dihydroxyethyl-ThDP + Glyceraldehyde 3-phosphate  (cytosol)
   Genes: WP_000006816.1

11. Transketolase, EC 2.2.1.1
   alpha-D-Ribose 5-phosphate + D-xylulose 5-phosphate(2-) ⇌ Glyceraldehyde 3-phosphate + Sedoheptulose 7-phosphate  (cytosol)
   Genes: 1033813.3.2549_42.peg or 1033813.3.3003_42.peg or 1033813.3.4163_42.peg or 1033813.3.525_44.peg or 1033813.3.526_43.peg

12. ATPSedoheptulose 7-phosphate 1-phosphotransferase, EC 2.7.1.11
   ATP + Sedoheptulose 7-phosphate → ADP + H+ + Sedoheptulose 1,7-bisphosphate  (cytosol)
   Genes: ECNA114_RS24190

13. Phosphogluconate Dehydrogenase, EC 1.1.1.351, 1.1.1.44
   6-Phospho-D-gluconate + NADP+ → CO2 + NADPH + D-ribulose 5-phosphate(2-)  (cytosol)
   Genes: 1033813.3.878_18.peg

14. Ribulose 5-Phosphate 3-Epimerase, EC 5.1.3.1
   D-ribulose 5-phosphate(2-) ⇌ D-xylulose 5-phosphate(2-)  (cytosol)
   Genes: (ECNA114_RS15015 or WP_000816280.1) or (WP_001100793.1 or ECNA114_RS15445)

15. Ribose-5-Phosphate Isomerase, EC 5.3.1.6
   alpha-D-Ribose 5-phosphate ⇌ D-ribulose 5-phosphate(2-)  (cytosol)
   Genes: 1033813.3.4316_40.peg

16. Deoxyribokinase, EC 2.7.1.15
   ATP + 2-deoxy-D-ribose → 2-deoxy-D-ribose 5-phosphate(2-) + ADP + H+  (cytosol)
   Genes: ECNA114_RS16180 or WP_000350265.1 or WP_001361791.1 or ECNA114_RS07380 or ECNA114_RS09785 or WP_000285500.1 or WP_000196715.1

17. 2-Deoxy-D-Ribose 1-Phosphate 1, 5-Phosphomutase Ec:5.4.2.7
   2-Deoxy-D-ribose 1-phosphate ⇌ 2-deoxy-D-ribose 5-phosphate(2-)  (cytosol)
   Genes: (WP_000090646.1 or ECNA114_RS06920 or WP_000816460.1) or ECNA114_RS16945

18. glucose 6-phosphate dehydrogenase
   D-Glucose 6-phosphate + NADP+ → 6-phospho-D-glucono-1,5-lactone + H+ + NADPH  (cytosol)
   Genes: ECNA114_RS05380 or WP_000301727.1

19. 6-Phosphogluconolactonase, EC 3.1.1.31
   6-phospho-D-glucono-1,5-lactone + H2O → 6-Phospho-D-gluconate + H+  (cytosol)
   Genes: 1033813.3.698_32.peg

20. Glucose dehydrogenase (ubiquinone-8 as acceptor), periplasmatic
   D-glucose [periplasm] + H2O [periplasm] + Ubiquinone-8 [cytosol] → D-gluconate [periplasm] + H+ [periplasm] + Ubiquinol-8 [cytosol]

21. beta-D-Glucose:quinone 1-oxoreductase (menaquinone)
   beta D-glucose + Menaquinone 8 ⇌ Gluconolactone + Menaquinol 8  (cytosol)
   Genes: 1033813.3.117_17.peg

22. beta-D-Glucose:quinone 1-oxoreductase (ubiquinone), irreversible
   beta D-glucose + Ubiquinone-8 → Gluconolactone + Ubiquinol-8  (cytosol)
   Genes: 1033813.3.117_17.peg

23. ATP:Sedoheptulose 1-Phosphotransferase, EC 2.7.1.3
   Sedoheptulose + ATP ⇌ Sedoheptulose 1-phosphate + ADP + H+  (cytosol)
   Genes: ECNA114_RS27540

24. L-idonate 5-dehydrogenase, EC 1.1.1.264
   5-Dehydro-D-gluconate + H+ + NADH ⇌ L-Idonate + NAD+  (cytosol)

25. Phosphopentomutase, EC 5.4.2.-, 5.4.2.2, 5.4.2.7
   alpha-D-Ribose 1-phosphate ⇌ alpha-D-Ribose 5-phosphate  (cytosol)
   Genes: (ECNA114_RS06920 or WP_000816460.1 or WP_000090646.1) or (ECNA114_RS21755 or WP_000775770.1) or ECNA114_RS16945

26. Phosphoribosylpyrophosphate Synthetase, EC 2.7.6.1
   ATP + alpha-D-Ribose 5-phosphate ⇌ AMP + H+ + 5-Phospho-alpha-D-ribose 1-diphosphate  (cytosol)
   Genes: ECNA114_RS21175 or WP_001298109.1

27. Ribokinase, EC 2.7.1.15
   ATP + D-ribose → ADP + H+ + alpha-D-Ribose 5-phosphate  (cytosol)
   Genes: WP_000350265.1 or ECNA114_RS16180 or ECNA114_RS07380 or ECNA114_RS09785 or WP_000285500.1 or WP_000196715.1 or WP_001361791.1

28. D-Ribulokinase, EC 2.7.1.47
   ATP + D-ribulose → ADP + H+ + D-ribulose 5-phosphate(2-)  (cytosol)
   Genes: (WP_000951881.1 or ECNA114_RS07365) or (ECNA114_RS15765 or WP_001195621.1)

29. L-ribulokinase (L-ribulose), EC 2.7.1.16
   ATP + L-Ribulose → ADP + H+ + L-Ribulose 5-phosphate  (cytosol)
   Genes: WP_000951881.1 or ECNA114_RS07365

30. Xylulokinase, EC 2.7.1.17
   ATP + D-xylulose → ADP + H+ + D-xylulose 5-phosphate(2-)  (cytosol)
   Genes: ECNA114_RS10795

Genes: ECNA114_RS16180, WP_000350265.1, WP_001361791.1, ECNA114_RS07380, ECNA114_RS09785, WP_000285500.1, WP_000196715.1, ECNA114_RS06910, 1033813.3.1910_2.peg, ECNA114_RS18285, ECNA114_RS15730, WP_000440772.1, ECNA114_RS05380, WP_000301727.1, WP_001044501.1, 1033813.3.878_18.peg, WP_000108320.1, ECNA114_RS14725, 1033813.3.117_17.peg, ECNA114_RS27540, ECNA114_RS24190, 1033813.3.698_32.peg, ECNA114_RS06920, WP_000816460.1, WP_000090646.1, ECNA114_RS21755, WP_000775770.1, ECNA114_RS16945, ECNA114_RS21175, WP_001298109.1, WP_000951881.1, ECNA114_RS07365, ECNA114_RS15765, WP_001195621.1, ECNA114_RS15015, WP_000816280.1, WP_001100793.1, ECNA114_RS15445, 1033813.3.4316_40.peg, 1033813.3.2548_41.peg, 1033813.3.4699_41.peg, 1033813.3.767_41.peg, WP_000006816.1, 1033813.3.2549_42.peg, 1033813.3.3003_42.peg, 1033813.3.4163_42.peg, 1033813.3.525_44.peg, 1033813.3.526_43.peg, ECNA114_RS10795